ROS detoxification in Staphylococcus aureus M1462
Subsystem of AGORA2 Staphylococcus aureus M1462, a genome-scale metabolic model of Staphylococcus aureus M1462, version 2.01. It holds 3 reactions and 8 genes.

1. Superoxide Dismutase, EC 1.15.1.1
   2 H+ + 2 superoxide -> Hydrogen peroxide + O2  (cytosol)
   Genes: (U99_RS12020 or U99_RS04455) or (U99_RS04455 or U99_RS12020)
   KEGG R00275; MetaNetX MNXR104498

2. hydrogen peroxide reductase (thioredoxin), EC 1.11.1.7
   Hydrogen peroxide + Reduced thioredoxin -> 2 H2O + Oxidized thioredoxin  (cytosol)
   Genes: U99_RS08035 or U99_RS08065 or U99_RS14010 or U99_RS11320 or U99_RS16670
   MetaNetX MNXR84323

3. Hydrogen-Peroxide:Hydrogen-Peroxide Oxidoreductase Ec:1.11.1.6
   2 Hydrogen peroxide -> 2 H2O + O2  (cytosol)
   Genes: U99_RS10350
   MetaNetX MNXR1045

Genes: U99_RS12020, U99_RS04455, U99_RS08035, U99_RS08065, U99_RS14010, U99_RS11320, U99_RS16670, U99_RS10350